Alternate Carbon Metabolism in Duganella sp. CF402
Subsystem of Duganella_sp_CF402_proteins_newids (pranjan77/syncom_tests), a genome-scale metabolic model of Duganella sp. CF402. It holds 38 reactions and 18 genes.
The model file names no subsystems; reactions are grouped by the subsystem or pathway that their identifiers have in BiGG, VMH, KEGG or MetaCyc, so a group may be only a fragment of its pathway.

- (S)-Propane-1,2-diol [extracellular space] ⇌ (S)-Propane-1,2-diol [cytosol]. S-Propane-1,2-diol facilitated transport, no gene assigned.
- H+ + L-Lactaldehyde + Nicotinamide adenine dinucleotide - reduced ⇌ (S)-Propane-1,2-diol + Nicotinamide adenine dinucleotide in the cytosol. Lacaldehyde reductase (S-propane-1,2-diol forming) (EC 1.1.1.77), encoded by Duganella_sp_CF402_Ga0066743_4287.
- 3-Hydroxypropanal + H+ + Nicotinamide adenine dinucleotide phosphate - reduced ⇌ 1,3-Propanediol + Nicotinamide adenine dinucleotide phosphate in the cytosol. 1,3-propanediol dehydrogenase, no gene assigned.
- Methanol + Nicotinamide adenine dinucleotide ⇌ Formaldehyde + H+ + Nicotinamide adenine dinucleotide - reduced in the cytosol. Alcohol dehydrogenase (methanol) (EC 1.1.1.244), encoded by Duganella_sp_CF402_Ga0066743_4287.
- D-Glyceraldehyde + H+ + Nicotinamide adenine dinucleotide - reduced ⇌ Glycerol + Nicotinamide adenine dinucleotide in the cytosol. Alcohol dehydrogenase (glycerol) (EC 1.1.1.21, 1.1.1.72), encoded by Duganella_sp_CF402_Ga0066743_4287.
- D-Altronate → 2-Dehydro-3-deoxy-D-gluconate + H2O in the cytosol. Altronate hydrolase (EC 4.2.1.7), no gene assigned.
- 2-Dehydro-3-deoxy-D-gluconate + ATP → 2-Dehydro-3-deoxy-D-gluconate 6-phosphate + ADP + H+ in the cytosol. 2-dehydro-3-deoxygluconokinase (EC 2.7.1.178, 2.7.1.45), encoded by Duganella_sp_CF402_Ga0066743_2125.
- D Arabinose ⇌ D-Ribulose in the cytosol. L-fucose isomerase (EC 5.3.1.3), no gene assigned.
- D-Xylonate ⇌ 2-dehydro-3-deoxy-D-arabinonate + H2O in the cytosol. D-xylonate dehydratase, no gene assigned.
- 2-dehydro-3-deoxy-D-arabinonate ⇌ Glycolaldehyde + Pyruvate in the cytosol. 2-dehydro-3-deoxy-D-arabinonate Aldolase, no gene assigned.
- Glycerol 3-phosphate + Nicotinamide adenine dinucleotide phosphate ⇌ Dihydroxyacetone phosphate + H+ + Nicotinamide adenine dinucleotide phosphate - reduced in the cytosol. Glycerol-3-phosphate dehydrogenase (NADP) (EC 1.1.1.94), encoded by Duganella_sp_CF402_Ga0066743_4859.
- ATP + D-Galactose ⇌ ADP + Alpha-D-Galactose 1-phosphate + H+ in the cytosol. Galactokinase (EC 2.7.1.6), no gene assigned.
- Gamma-glutamyl-gamma-butyraldehyde + H2O + Nicotinamide adenine dinucleotide phosphate ⇌ Gamma-glutamyl-gamma aminobutyric acid + 2 H+ + Nicotinamide adenine dinucleotide phosphate - reduced in the cytosol. Gamma-glutamyl-gamma aminobutyric acid dehydrogenase (EC 1.2.1.-), no gene assigned.
- Galactitol 1-phosphate + Nicotinamide adenine dinucleotide ⇌ H+ + Nicotinamide adenine dinucleotide - reduced + D-Tagatose 6-phosphate in the cytosol. Galactitol-1-phosphate dehydrogenase (EC 1.1.1.251), no gene assigned.
- L-Glutamate + Glyoxylate → 2-Oxoglutarate + Glycine in the cytosol. Glycine transaminase (EC 2.6.1.4, 2.6.1.44), no gene assigned.
- D-Galacturonate ⇌ D-Tagaturonate in the cytosol. Glucuronate isomerase (D-galacturonate) (EC 5.3.1.12), no gene assigned.
- D-Altronate + Nicotinamide adenine dinucleotide ⇌ H+ + Nicotinamide adenine dinucleotide - reduced + D-Tagaturonate in the cytosol. Tagaturonate reductase (EC 1.1.1.58), no gene assigned.
- (3S)-3-Hydroxyadipyl-CoA + Nicotinamide adenine dinucleotide ⇌ H+ + Nicotinamide adenine dinucleotide - reduced + 3-Oxoadipyl-CoA in the cytosol. 3-hydroxyadipyl-CoA dehydrogenase (NAD+) (EC 1.1.1.157, 1.1.1.35), encoded by Duganella_sp_CF402_Ga0066743_3121.
- Hydroxypyruvate ⇌ 2-Hydroxy-3-oxopropanoate in the cytosol. Hydroxypyruvate isomerase (EC 5.3.1.22), encoded by Duganella_sp_CF402_Ga0066743_0179 or Duganella_sp_CF402_Ga0066743_1281.
- 2-Hydroxy-3-oxopropanoate + H+ + Nicotinamide adenine dinucleotide - reduced ⇌ (R)-Glycerate + Nicotinamide adenine dinucleotide in the cytosol. Tartronate semialdehyde reductase (EC 1.1.1.60), encoded by Duganella_sp_CF402_Ga0066743_3610.
- Myo-Inositol + O2 ⇌ D-Glucuronate + H2O + H+ in the cytosol. Myo-Inositol:oxygen oxidoreductase (EC 1.13.99.1), no gene assigned.
- H+ + L-Lactaldehyde + Nicotinamide adenine dinucleotide phosphate - reduced → (S)-Propane-1,2-diol + Nicotinamide adenine dinucleotide phosphate in the cytosol. Lacaldehyde reductase (S-propane-1,2-diol forming), encoded by Duganella_sp_CF402_Ga0066743_3852.
- D-Mannitol 1-phosphate + Nicotinamide adenine dinucleotide ⇌ D-Fructose 6-phosphate + H+ + Nicotinamide adenine dinucleotide - reduced in the cytosol. Mannitol-1-phosphate 5-dehydrogenase (EC 1.1.1.17), no gene assigned.
- D-Mannose 6-phosphate ⇌ D-Fructose 6-phosphate in the cytosol. Mannose-6-phosphate isomerase (EC 5.3.1.8), encoded by Duganella_sp_CF402_Ga0066743_5475.
- H2O + Maltoheptaose → D-Glucose + Maltohexaose in the cytosol. Maltodextrin glucosidase (maltoheptaose) (EC 3.2.1.20), encoded by Duganella_sp_CF402_Ga0066743_1823 or Duganella_sp_CF402_Ga0066743_2754.
- D-Glucose ⇌ D-Fructose in the cytosol. Xylose isomerase (EC 5.3.1.5), no gene assigned.
- H2O + Maltohexaose → D-Glucose + Maltopentaose in the cytosol. Maltodextrin glucosidase (maltohexaose) (EC 3.2.1.20), encoded by Duganella_sp_CF402_Ga0066743_1823 or Duganella_sp_CF402_Ga0066743_2754.
- Maltohexaose + Phosphate ⇌ D-Glucose 1-phosphate + Maltopentaose in the cytosol. Maltodextrin phosphorylase (maltohexaose) (EC 2.4.1.1), no gene assigned.
- Maltoheptaose + Phosphate ⇌ D-Glucose 1-phosphate + Maltohexaose in the cytosol. Maltodextrin phosphorylase (maltoheptaose) (EC 2.4.1.1), no gene assigned.
- D-Glucose 1-phosphate ⇌ D-Glucose 6-phosphate in the cytosol. Phosphoglucomutase (EC 5.4.2.2, 5.4.2.5, 5.4.2.8), encoded by Duganella_sp_CF402_Ga0066743_0810 or Duganella_sp_CF402_Ga0066743_2760 or Duganella_sp_CF402_Ga0066743_3012.
- 3-Methylbutanoic acid + Succinyl-CoA ⇌ Isovaleryl-CoA + Succinate in the cytosol. 3-oxoacid CoA-transferase (Succinyl-CoA: 3-methylbutanoate), no gene assigned.
- Nicotinamide adenine dinucleotide phosphate + Propanoyl-CoA ⇌ H+ + Nicotinamide adenine dinucleotide phosphate - reduced + Propenoyl-CoA in the cytosol. Propanoyl-CoA:NADP+ 2-oxidoreductase (EC 1.3.1.-, 1.3.1.84), no gene assigned.
- D-Mannose 1-phosphate ⇌ D-Mannose 6-phosphate in the cytosol. Phosphomannomutase (EC 5.4.2.8), encoded by Duganella_sp_CF402_Ga0066743_3012.
- ADP + Propanoyl phosphate ⇌ ATP + Propionate (n-C3:0) in the cytosol. Propionate kinase (EC 2.7.2.15), encoded by Duganella_sp_CF402_Ga0066743_1043.
- Alpha-D-Ribose 1-phosphate ⇌ Alpha-D-Ribose 5-phosphate in the cytosol. Phosphopentomutase (EC 5.4.2.2, 5.4.2.7), encoded by Duganella_sp_CF402_Ga0066743_2760 or Duganella_sp_CF402_Ga0066743_3012 or Duganella_sp_CF402_Ga0066743_4107.
- H2O + D-Ribulose 5-phosphate → Phosphate + D-Ribulose in the cytosol. Ribulose-5-Phosphate Phosphatase, no gene assigned.
- L-tartrate → H2O + Oxaloacetate in the cytosol. L(+)-tartrate dehydratase (EC 4.2.1.32), no gene assigned.
- UDPglucose ⇌ UDPgalactose in the cytosol. UDPglucose 4-epimerase (EC 5.1.3.2), encoded by Duganella_sp_CF402_Ga0066743_1306 or Duganella_sp_CF402_Ga0066743_5303.

Genes: Duganella_sp_CF402_Ga0066743_4287, Duganella_sp_CF402_Ga0066743_2125, Duganella_sp_CF402_Ga0066743_4859, Duganella_sp_CF402_Ga0066743_3121, Duganella_sp_CF402_Ga0066743_0179, Duganella_sp_CF402_Ga0066743_1281, Duganella_sp_CF402_Ga0066743_3852, Duganella_sp_CF402_Ga0066743_5475, Duganella_sp_CF402_Ga0066743_1823, Duganella_sp_CF402_Ga0066743_2754, Duganella_sp_CF402_Ga0066743_0810, Duganella_sp_CF402_Ga0066743_2760, Duganella_sp_CF402_Ga0066743_3012, Duganella_sp_CF402_Ga0066743_1043, Duganella_sp_CF402_Ga0066743_4107, Duganella_sp_CF402_Ga0066743_3610, Duganella_sp_CF402_Ga0066743_1306, Duganella_sp_CF402_Ga0066743_5303